Organism: Rattus norvegicus
Category: Metabolite Pathway / Metabolic
Propagated by homology from PW016385

Description:
Phosphatidylethanolamines (PE) are a class of phospholipids that incorporate a phosphoric acid headgroup into a diacylglycerol backbone. They are the second most abundant phospholipid in eukaryotic cell membranes, and contrary to phosphatidylcholine, it is concentrated with phosphatidylserine in the cell membrane's inner leaflet. In the visualization, all enzymes that are dark green in colour are membrane-localized. The first pathway synthesizes phosphatidylethanolamine from ethanolamine via the Kennedy pathway. First, the cytosol-localized enzyme choline/ethanolamine kinase catalyzes the conversion of choline into phosphocholine. Second, choline-phosphate cytidylyltransferase, localized to the endoplasmic reticulum membrane, catalyzes the conversion of phosphocholine to CDP-choline. Last, choline/ethanolaminephosphotransferase catalyzes phosphatidylcholine biosynthesis from CDP-choline. It requires either magnesium or manganese ions as cofactors. Phosphatidylethanolamine is also synthesized from phosphatidylserine at the mitochondrial inner membrane by phosphatidylserine decarboxylase. Phosphatidylserine, itself, is synthesized using a base-exchange reaction with phosphatidylcholine. This reaction is catalyzed by phosphatidylserine synthase which is located in the endoplasmic reticulum membrane.

Reactions:
1. PC(20:3(5Z,8Z,11Z)/22:4(7Z,10Z,13Z,16Z)) + L-Serine => PS(20:3(5Z,8Z,11Z)/22:4(7Z,10Z,13Z,16Z)) + Choline; catalyst: Phosphatidylserine synthase 1 (Ptdss1); EC 2.7.8.-
2. Transport: PS(20:3(5Z,8Z,11Z)/22:4(7Z,10Z,13Z,16Z)) [Endoplasmic Reticulum Membrane] => PS(20:3(5Z,8Z,11Z)/22:4(7Z,10Z,13Z,16Z)) [Mitochondrial Inner Membrane]
3. PS(20:3(5Z,8Z,11Z)/22:4(7Z,10Z,13Z,16Z)) => PE(20:3(5Z,8Z,11Z)/22:4(7Z,10Z,13Z,16Z)) + Carbon dioxide; catalyst: Phosphatidylserine decarboxylase proenzyme, mitochondrial (Pisd)
4. Transport: PE(20:3(5Z,8Z,11Z)/22:4(7Z,10Z,13Z,16Z)) [Endoplasmic Reticulum Membrane] => PE(20:3(5Z,8Z,11Z)/22:4(7Z,10Z,13Z,16Z)) [Mitochondrial Inner Membrane]
5. Ethanolamine + Adenosine triphosphate => Adenosine diphosphate + Hydrogen Ion + O-Phosphoethanolamine; catalyst: Choline/ethanolamine kinase (Chka); EC 2.7.1.82
6. Cytidine triphosphate + O-Phosphoethanolamine => CDP-Ethanolamine + Pyrophosphate; catalyst: Ethanolamine-phosphate cytidylyltransferase (Pcyt2); EC 2.7.7.14
7. CDP-Ethanolamine + DG(20:3(5Z,8Z,11Z)/22:4(7Z,10Z,13Z,16Z)/0:0) => Cytidine monophosphate + PE(20:3(5Z,8Z,11Z)/22:4(7Z,10Z,13Z,16Z)); catalyst: Cholinephosphotransferase 1 (Chpt1)

Linked pathways:
Phosphatidylcholine Biosynthesis via PC(20:3(5Z,8Z,11Z)/22:4(7Z,10Z,13Z,16Z))

Proteins:
Phosphatidylserine decarboxylase proenzyme, mitochondrial (Pisd, D3ZAW2); Phosphatidylserine synthase 1 (Ptdss1, Q5PQL5); Ethanolamine-phosphate cytidylyltransferase (Pcyt2, O88637); Choline kinase alpha (Chka, Q01134); Cholinephosphotransferase 1 (Chpt1, Q66H21)

Metabolites:
Adenosine diphosphate; Adenosine triphosphate; CDP-Ethanolamine; Carbon dioxide; Choline; Cytidine monophosphate; Cytidine triphosphate; DG(20:3(5Z,8Z,11Z)/22:4(7Z,10Z,13Z,16Z)/0:0); Ethanolamine; Hydrogen Ion; L-Serine; O-Phosphoethanolamine; PC(20:3(5Z,8Z,11Z)/22:4(7Z,10Z,13Z,16Z)); PE(20:3(5Z,8Z,11Z)/22:4(7Z,10Z,13Z,16Z)); PS(20:3(5Z,8Z,11Z)/22:4(7Z,10Z,13Z,16Z)); Pyrophosphate

References:
PMID 15057822, PMID 15632090, PMID 22673903, PMID 15489334, PMID 6862014, PMID 2618245

Pathway: Phosphatidylethanolamine Biosynthesis PE(20:3(5Z,8Z,11Z)/22:4(7Z,10Z,13Z,16Z)) (SMP0087818, PW088837)